A KEGG organism pathway
Organism: Bartonella henselae BM1374163 (Prokaryotes > Bacteria > Alphaproteobacteria > Bartonella)
Projected from a reference pathway through KEGG orthologs, so not all of it need apply to this organism.
Only part of this genome's gene assignments is listed here.

[Reactions]
- [Dihydrolipoyllysine-residue succinyltransferase] S-glutaryldihydrolipoyllysine => Glutaryl-CoA. Glutaryl-CoA + Enzyme N6-(dihydrolipoyl)lysine <=> CoA + [Dihydrolipoyllysine-residue succinyltransferase] S-glutaryldihydrolipoyllysine (R02571, EC 2.3.1.61). Catalysed by 2-oxoglutarate dehydrogenase E2 component (dihydrolipoamide succinyltransferase): sucB (PRJBM_01640).
- Enzyme N6-(dihydrolipoyl)lysine => Enzyme N6-(lipoyl)lysine. Enzyme N6-(dihydrolipoyl)lysine + NAD+ <=> Enzyme N6-(lipoyl)lysine + NADH + H+ (R07618, EC 1.8.1.4). Catalysed by dihydrolipoyl dehydrogenase: pdhD1 (PRJBM_00589), pdhD2 (PRJBM_01639).
- 4-Trimethylammoniobutanal => 4-Trimethylammoniobutanoate. 4-Trimethylammoniobutanal + NAD+ + H2O <=> 4-Trimethylammoniobutanoate + NADH + H+ (R03283, EC 1.2.1.3). Catalysed by aldehyde dehydrogenase (NAD+): aldA (PRJBM_00388).

This pathway is Lysine degradation - Bartonella henselae BM1374163.
KEGG pathway bhn00310
Class: Metabolism > Amino acid metabolism
